ecoli_k12-draft (kshitijtandon/fisabio-gapseq-workshop): chlorosalicylate degradation
Organism: an organism or community that the file does not name
3 reactions and 8 genes.

1. 3-oxoadipate:NAD+ oxidoreductase, EC 1.3.1.32
   H+ + NADH + Maleylacetate → NAD + 3-Oxoadipate  (cytosol)
   Genes: NP_414846.1 or NP_415816.1 or NP_415903.4 or NP_415933.1 or NP_415961.1 or NP_416042.2 or NP_417147.1 or NP_418045.4

2. 3-oxoadipate:NADP+ oxidoreductase, EC 1.3.1.32
   H+ + NADPH + Maleylacetate → NADP + 3-Oxoadipate  (cytosol)
   Genes: NP_414846.1 or NP_415816.1 or NP_415903.4 or NP_415933.1 or NP_415961.1 or NP_416042.2 or NP_417147.1 or NP_418045.4

3. maleylacetate reductase, EC 1.3.1.32
   H+ + NADH + 5-Methylmaleylacetate → NAD + 2-Methyl-3-oxoadipate  (cytosol)
   Genes: NP_414846.1 or NP_415816.1 or NP_415903.4 or NP_415933.1 or NP_415961.1 or NP_416042.2 or NP_417147.1 or NP_418045.4